P1_H11 (Mvgnu/glyclact): Purine and Pyrimidine Biosynthesis
Organism: an organism or community that the file does not name
27 reactions and 30 genes.
The model file names no subsystems; reactions are grouped by the subsystem or pathway that their identifiers have in BiGG, VMH, KEGG or MetaCyc, so a group may be only a fragment of its pathway.

1. Phosphoribosylaminoimidazole carboxylase (mutase rxn), EC 5.4.99.18
   5-amino-1-(5-phospho-D-ribosyl)imidazole-4-carboxylate <=> 5-phosphoribosyl-5-carboxyaminoimidazole  (cytosol)
   Genes: NHGGOKFI_02794
   Rhea 13193, 13194; KEGG R07405; MetaNetX MNXR95645

2. Aspartate carbamoyltransferase, EC 2.1.3.2
   L-Aspartate + Carbamoyl phosphate => N-Carbamoyl-L-aspartate + H+ + Phosphate  (cytosol)
   Genes: NHGGOKFI_01523 or (NHGGOKFI_01523 and NHGGOKFI_01524)
   Rhea 20013, 20014; KEGG R01397; MetaNetX MNXR96080

3. Dihydroorotase, EC 3.5.2.3
   (S)-Dihydroorotate + H2O <=> N-Carbamoyl-L-aspartate + H+  (cytosol)
   Genes: NHGGOKFI_00686 or NHGGOKFI_01545
   Rhea 24296, 24297; KEGG R01993; MetaNetX MNXR97428

4. CTP synthase (glutamine), EC 6.3.4.2
   ATP + L-Glutamine + H2O + UTP => ADP + CTP + L-Glutamate + 2 H+ + Phosphate  (cytosol)
   Genes: NHGGOKFI_00593 or NHGGOKFI_01704
   Rhea 26426, 26427; KEGG R00573; MetaNetX MNXR96945

5. Dihydoorotic acid dehydrogenase (quinone8)
   (S)-Dihydroorotate + Ubiquinone-8 => Orotate + Ubiquinol-8  (cytosol)
   Genes: NHGGOKFI_00752
   Rhea 28687, 28688; MetaNetX MNXR97418

6. Orotate phosphoribosyltransferase, EC 2.4.2.10
   Orotidine 5'-phosphate + Diphosphate <=> Orotate + 5-Phospho-alpha-D-ribose 1-diphosphate  (cytosol)
   Genes: NHGGOKFI_03113
   Rhea 10380, 10381; KEGG R01870; MetaNetX MNXR102231

7. Glutamine phosphoribosyldiphosphate amidotransferase, EC 2.4.2.14
   L-Glutamine + H2O + 5-Phospho-alpha-D-ribose 1-diphosphate => L-Glutamate + Diphosphate + 5-Phospho-beta-D-ribosylamine  (cytosol)
   Genes: NHGGOKFI_02691
   Rhea 14905, 14906; KEGG R01072; MetaNetX MNXR100287

8. Phosphoribosylglycinamide synthase, EC 6.3.4.13
   ATP + Glycine + 5-Phospho-beta-D-ribosylamine <=> ADP + N1-(5-Phospho-D-ribosyl)glycinamide + H+ + Phosphate  (cytosol)
   Genes: NHGGOKFI_04545
   KEGG R04144; MetaNetX MNXR103139

9. Phosphoribosylglycinamide formyltransferase, EC 2.1.2.2
   10-Formyltetrahydrofolate + N1-(5-Phospho-D-ribosyl)glycinamide <=> N2-Formyl-N1-(5-phospho-D-ribosyl)glycinamide + H+ + 5,6,7,8-Tetrahydrofolate  (cytosol)
   Genes: NHGGOKFI_03507
   Rhea 15053, 15054; KEGG R04325; MetaNetX MNXR99623

10. Phosphoribosylformylglycinamidine synthase, EC 6.3.5.3
   ATP + N2-Formyl-N1-(5-phospho-D-ribosyl)glycinamide + L-Glutamine + H2O => ADP + 2-(Formamido)-N1-(5-phospho-D-ribosyl)acetamidine + L-Glutamate + 2 H+ + Phosphate  (cytosol)
   Genes: NHGGOKFI_03593
   Rhea 17129, 17130; MetaNetX MNXR138721

11. Phosphoribosylaminoimidazole synthase, EC 6.3.3.1
   ATP + 2-(Formamido)-N1-(5-phospho-D-ribosyl)acetamidine => ADP + 5-amino-1-(5-phospho-D-ribosyl)imidazole + H+ + Phosphate  (cytosol)
   Genes: NHGGOKFI_03506
   Rhea 23032, 23033; MetaNetX MNXR138720

12. Phosphoribosylaminoimidazole carboxylase, EC 6.3.4.18
   5-amino-1-(5-phospho-D-ribosyl)imidazole + ATP + Bicarbonate => 5-phosphoribosyl-5-carboxyaminoimidazole + ADP + H+ + Phosphate  (cytosol)
   Genes: NHGGOKFI_02795
   Rhea 19317, 19318; MetaNetX MNXR95644

13. Phosphoribosylaminoimidazolecarboxamide formyltransferase, EC 2.1.2.3
   10-Formyltetrahydrofolate + 5-Amino-1-(5-Phospho-D-ribosyl)imidazole-4-carboxamide <=> 5-Formamido-1-(5-phospho-D-ribosyl)imidazole-4-carboxamide + 5,6,7,8-Tetrahydrofolate  (cytosol)
   Genes: NHGGOKFI_04546
   Rhea 22192, 22193; KEGG R04560; MetaNetX MNXR95639

14. IMP cyclohydrolase, EC 2.1.2.3, 3.5.4.10
   H2O + IMP <=> 5-Formamido-1-(5-phospho-D-ribosyl)imidazole-4-carboxamide  (cytosol)
   Genes: NHGGOKFI_04546
   Rhea 18445, 18446; KEGG R01127; MetaNetX MNXR100783

15. GAR transformylase-T, EC 2.1.2.-
   ATP + Formate + N1-(5-Phospho-D-ribosyl)glycinamide => ADP + N2-Formyl-N1-(5-phospho-D-ribosyl)glycinamide + H+ + Phosphate  (cytosol)
   Genes: NHGGOKFI_02208
   Rhea 24829, 24830; KEGG R06974; MetaNetX MNXR100042

16. Dihydroorotic acid (menaquinone-8)
   (S)-Dihydroorotate + Menaquinone 8 => Menaquinol 8 + Orotate  (cytosol)
   Genes: NHGGOKFI_00752
   Rhea 29199, 29200; MetaNetX MNXR97421

17. Orotidine-5'-phosphate decarboxylase, EC 4.1.1.23
   H+ + Orotidine 5'-phosphate => CO2 + UMP  (cytosol)
   Genes: NHGGOKFI_03733
   Rhea 11596, 11597; KEGG R00965; MetaNetX MNXR102190

18. Phosphoribosylaminoimidazolesuccinocarboxamide synthase, EC 6.3.2.6
   5-amino-1-(5-phospho-D-ribosyl)imidazole-4-carboxylate + L-Aspartate + ATP => (S)-2-[5-Amino-1-(5-phospho-D-ribosyl)imidazole-4-carboxamido]succinate + ADP + H+ + Phosphate  (cytosol)
   Genes: NHGGOKFI_03490
   Rhea 22628, 22629; KEGG R04591; MetaNetX MNXR108987

19. Adenylosuccinate lyase, EC 4.3.2.2
   (S)-2-[5-Amino-1-(5-phospho-D-ribosyl)imidazole-4-carboxamido]succinate <=> 5-Amino-1-(5-Phospho-D-ribosyl)imidazole-4-carboxamide + Fumarate  (cytosol)
   Genes: NHGGOKFI_00612
   Rhea 23920, 23921; KEGG R04559; MetaNetX MNXR108966

20. Adenylsuccinate lyase, EC 4.3.2.2
   N6-(1,2-Dicarboxyethyl)-AMP <=> AMP + Fumarate  (cytosol)
   Genes: NHGGOKFI_00612
   Rhea 16853, 16854; KEGG R01083; MetaNetX MNXR95493

21. Pseudouridine kinase
   ATP + Pseudouridine => ADP + H+ + Pseudouridine 5 phosphate  (cytosol)

22. YUMP synthetase
   Alpha-D-Ribose 5-phosphate + Uracil <=> H2O + Pseudouridine 5 phosphate  (cytosol)
   Genes: NHGGOKFI_01684 or NHGGOKFI_03862 or (NHGGOKFI_02697 and NHGGOKFI_03862) or (NHGGOKFI_00661 and NHGGOKFI_02595 and NHGGOKFI_04213)
   MetaNetX MNXR103310

23. Adenylosuccinate synthase, EC 6.3.4.4
   L-Aspartate + GTP + IMP => N6-(1,2-Dicarboxyethyl)-AMP + GDP + 2 H+ + Phosphate  (cytosol)
   Genes: NHGGOKFI_01613
   Rhea 15753, 15754; KEGG R01135; MetaNetX MNXR95495

24. GMP reductase, EC 1.7.1.7
   GMP + 2 H+ + NADPH => IMP + NADP+ + Ammonium  (cytosol)
   Genes: NHGGOKFI_01271
   Rhea 17185, 17186; KEGG R01134; MetaNetX MNXR100382

25. IMP dehydrogenase, EC 1.1.1.205
   H2O + IMP + NAD+ => H+ + NADH + Xanthosine 5'-phosphate  (cytosol)
   Genes: NHGGOKFI_03530
   Rhea 11708, 11709; KEGG R01130; MetaNetX MNXR100830

26. GMP synthase, EC 6.3.5.2
   ATP + Ammonium + Xanthosine 5'-phosphate => AMP + GMP + 2 H+ + Diphosphate  (cytosol)
   Genes: NHGGOKFI_03529
   Rhea 18301, 18302; KEGG R01230; MetaNetX MNXR100383

27. GMP synthase, EC 6.3.5.2
   ATP + L-Glutamine + H2O + Xanthosine 5'-phosphate => AMP + L-Glutamate + GMP + 2 H+ + Diphosphate  (cytosol)
   Genes: NHGGOKFI_03529
   Rhea 11680, 11681; KEGG R01231; MetaNetX MNXR100384

Genes: NHGGOKFI_00612, NHGGOKFI_01613, NHGGOKFI_04546, NHGGOKFI_02795, NHGGOKFI_02794, NHGGOKFI_01523, NHGGOKFI_01524, NHGGOKFI_00593, NHGGOKFI_01704, NHGGOKFI_00752, NHGGOKFI_00686, NHGGOKFI_01545, NHGGOKFI_03507, NHGGOKFI_02208, NHGGOKFI_02691, NHGGOKFI_01271, NHGGOKFI_03529, NHGGOKFI_03530, NHGGOKFI_03733, NHGGOKFI_03113, NHGGOKFI_04545, NHGGOKFI_03506, NHGGOKFI_03490, NHGGOKFI_03593, NHGGOKFI_01684, NHGGOKFI_03862, NHGGOKFI_02697, NHGGOKFI_00661, NHGGOKFI_02595, NHGGOKFI_04213